One subsystem of Shewanella_baltica_A7_bc53_testmultiplegenomes (TheMEMOLab/SalmonMicrobialGenomeAtlas_SMGA), a genome-scale metabolic model of Shewanella baltica: 137 reactions and 128 genes.
The model file names no subsystems; reactions are grouped by the subsystem or pathway that their identifiers have in BiGG, VMH, KEGG or MetaCyc, so a group may be only a fragment of its pathway.

1. trehalose transport via PEP Pyr PTS
   Trehalose [extracellular space] + Phosphoenolpyruvate [cytosol] <-> Pyruvate [cytosol] + Alpha,alpha'-Trehalose 6-phosphate [cytosol]
   Genes: Shewanella_baltica_A7_bc53__testmultiplegenomes.RAST.CDS.2269

2. N Acetyl D glucosamine transport via PEP Pyr PTS
   N-Acetyl-D-glucosamine [extracellular space] + Phosphoenolpyruvate [cytosol] <-> Pyruvate [cytosol] + N-Acetyl-D-glucosamine 6-phosphate [cytosol]
   Genes: Shewanella_baltica_A7_bc53__testmultiplegenomes.RAST.CDS.2269

3. arbutin transport via PEP Pyr PTS
   Arbutin [extracellular space] + Phosphoenolpyruvate [cytosol] <-> Pyruvate [cytosol] + Arbutin 6-phosphate [cytosol]
   Genes: Shewanella_baltica_A7_bc53__testmultiplegenomes.RAST.CDS.2269

4. D fructose transport via PEP Pyr PTS
   D-Fructose [extracellular space] + Phosphoenolpyruvate [cytosol] <-> Pyruvate [cytosol] + D-Fructose 1-phosphate [cytosol]
   Genes: Shewanella_baltica_A7_bc53__testmultiplegenomes.RAST.CDS.2269

5. Galactitol transport via PEP Pyr PTS
   Galactitol [extracellular space] + Phosphoenolpyruvate [cytosol] <-> Pyruvate [cytosol] + Galactitol 1-phosphate [cytosol]
   Genes: Shewanella_baltica_A7_bc53__testmultiplegenomes.RAST.CDS.2269

6. D glucosamine transport via PEP Pyr PTS
   D-Glucosamine [extracellular space] + Phosphoenolpyruvate [cytosol] <-> Pyruvate [cytosol] + D-Glucosamine 6-phosphate [cytosol]
   Genes: Shewanella_baltica_A7_bc53__testmultiplegenomes.RAST.CDS.2269

7. maltose transport via PEP Pyr PTS
   Maltose [extracellular space] + Phosphoenolpyruvate [cytosol] <-> Pyruvate [cytosol] + Maltose 6'-phosphate [cytosol]
   Genes: Shewanella_baltica_A7_bc53__testmultiplegenomes.RAST.CDS.2269

8. D mannose transport via PEP Pyr PTS
   D-Mannose [extracellular space] + Phosphoenolpyruvate [cytosol] <-> Pyruvate [cytosol] + D-Mannose 6-phosphate [cytosol]
   Genes: Shewanella_baltica_A7_bc53__testmultiplegenomes.RAST.CDS.2269

9. mannitol transport via PEP Pyr PTS
   D-Mannitol [extracellular space] + Phosphoenolpyruvate [cytosol] <-> Pyruvate [cytosol] + D-Mannitol 1-phosphate [cytosol]
   Genes: Shewanella_baltica_A7_bc53__testmultiplegenomes.RAST.CDS.2269

10. salicin transport via PEP Pyr PTS
   Salicin [extracellular space] + Phosphoenolpyruvate [cytosol] <-> Pyruvate [cytosol] + salc6p [cytosol]
   Genes: Shewanella_baltica_A7_bc53__testmultiplegenomes.RAST.CDS.2269

11. sucrose transport via PEP Pyr PTS
   Sucrose [extracellular space] + Phosphoenolpyruvate [cytosol] <-> Pyruvate [cytosol] + Sucrose 6-phosphate [cytosol]
   Genes: Shewanella_baltica_A7_bc53__testmultiplegenomes.RAST.CDS.2269

12. D sorbitol transport via PEP Pyr PTS periplasm
   D-Sorbitol [extracellular space] + Phosphoenolpyruvate [cytosol] <-> Pyruvate [cytosol] + D-Sorbitol 6-phosphate [cytosol]
   Genes: Shewanella_baltica_A7_bc53__testmultiplegenomes.RAST.CDS.2269

13. phosphate transporting ATPase, EC 3.6.3.27, 3.A.1.7.-, 7.3.2.1
   ATP [cytosol] + H2O [cytosol] + Phosphate [extracellular space] -> H+ [cytosol] + ADP [cytosol] + 2 Phosphate [cytosol]
   Genes: Shewanella_baltica_A7_bc53__testmultiplegenomes.RAST.CDS.1496 or (Shewanella_baltica_A7_bc53__testmultiplegenomes.RAST.CDS.3172 or Shewanella_baltica_A7_bc53__testmultiplegenomes.RAST.CDS.3173) or Shewanella_baltica_A7_bc53__testmultiplegenomes.RAST.CDS.3170 or (Shewanella_baltica_A7_bc53__testmultiplegenomes.RAST.CDS.82 or Shewanella_baltica_A7_bc53__testmultiplegenomes.RAST.CDS.3791 or Shewanella_baltica_A7_bc53__testmultiplegenomes.RAST.CDS.2947) or Shewanella_baltica_A7_bc53__testmultiplegenomes.RAST.CDS.3171

14. Heme transport via ABC system
   ATP [cytosol] + H2O [cytosol] + Protoheme [extracellular space] -> H+ [cytosol] + ADP [cytosol] + Phosphate [cytosol] + Protoheme [cytosol]
   Genes: (Shewanella_baltica_A7_bc53__testmultiplegenomes.RAST.CDS.253 or Shewanella_baltica_A7_bc53__testmultiplegenomes.RAST.CDS.252) or Shewanella_baltica_A7_bc53__testmultiplegenomes.RAST.CDS.251 or Shewanella_baltica_A7_bc53__testmultiplegenomes.RAST.CDS.254 or Shewanella_baltica_A7_bc53__testmultiplegenomes.RAST.CDS.250

15. zinc transport via ABC system, EC 3.A.1.15.-, 7.2.2.s
   ATP [cytosol] + H2O [cytosol] + Zinc [extracellular space] -> H+ [cytosol] + ADP [cytosol] + Phosphate [cytosol] + Zinc [cytosol]
   Genes: Shewanella_baltica_A7_bc53__testmultiplegenomes.RAST.CDS.602 or Shewanella_baltica_A7_bc53__testmultiplegenomes.RAST.CDS.603

16. sulfate transporting ATPase, EC 3.6.3.25
   ATP [cytosol] + H2O [cytosol] + Sulfate [extracellular space] -> H+ [cytosol] + ADP [cytosol] + Phosphate [cytosol] + Sulfate [cytosol]
   Genes: (Shewanella_baltica_A7_bc53__testmultiplegenomes.RAST.CDS.3720 and Shewanella_baltica_A7_bc53__testmultiplegenomes.RAST.CDS.3719 and Shewanella_baltica_A7_bc53__testmultiplegenomes.RAST.CDS.3721 and Shewanella_baltica_A7_bc53__testmultiplegenomes.RAST.CDS.3722) or Shewanella_baltica_A7_bc53__testmultiplegenomes.RAST.CDS.1874

17. sulfate transport in via proton symport, EC 2.A.53.-.-
   H+ [extracellular space] + Sulfate [extracellular space] <-> H+ [cytosol] + Sulfate [cytosol]
   Genes: Shewanella_baltica_A7_bc53__testmultiplegenomes.RAST.CDS.3003

18. ATP phosphohydrolase polar amino acid importing, EC 3.6.3.21, 7.4.2.1
   ATP [cytosol] + H2O [cytosol] + L-Glutamine [extracellular space] -> H+ [cytosol] + ADP [cytosol] + Phosphate [cytosol] + L-Glutamine [cytosol]
   Genes: Shewanella_baltica_A7_bc53__testmultiplegenomes.RAST.CDS.3854 or Shewanella_baltica_A7_bc53__testmultiplegenomes.RAST.CDS.3852

19. TRANS RXNBWI 115637cemaizeexpGLN
   L-Glutamine [extracellular space] + H+ [extracellular space] <-> H+ [cytosol] + L-Glutamine [cytosol]
   Genes: unknown gene

20. putrescine transport via ABC system, EC 3.6.3.31
   ATP [cytosol] + H2O [cytosol] + Putrescine [extracellular space] -> H+ [cytosol] + ADP [cytosol] + Phosphate [cytosol] + Putrescine [cytosol]
   Genes: (Shewanella_baltica_A7_bc53__testmultiplegenomes.RAST.CDS.3605 and Shewanella_baltica_A7_bc53__testmultiplegenomes.RAST.CDS.3603 and Shewanella_baltica_A7_bc53__testmultiplegenomes.RAST.CDS.3604) or Shewanella_baltica_A7_bc53__testmultiplegenomes.RAST.CDS.3606

21. putrescineornithine antiporter periplasm
   Putrescine [extracellular space] + Ornithine [cytosol] <-> Ornithine [extracellular space] + Putrescine [cytosol]
   Genes: Shewanella_baltica_A7_bc53__testmultiplegenomes.RAST.CDS.4532

22. arginineornithine antiporter periplasm
   L-Arginine [extracellular space] + Ornithine [cytosol] <-> Ornithine [extracellular space] + L-Arginine [cytosol]
   Genes: Shewanella_baltica_A7_bc53__testmultiplegenomes.RAST.CDS.2735 or Shewanella_baltica_A7_bc53__testmultiplegenomes.RAST.CDS.3453

23. TRANS RXNBWI 115637cemaizeexpARG
   L-Arginine [extracellular space] + H+ [extracellular space] <-> H+ [cytosol] + L-Arginine [cytosol]
   Genes: unknown gene

24. thiosulfate transport via ABC system, EC 3.6.3.25, 7.3.2.d
   ATP [cytosol] + H2O [cytosol] + Thiosulfate [extracellular space] -> H+ [cytosol] + ADP [cytosol] + Phosphate [cytosol] + Thiosulfate [cytosol]
   Genes: Shewanella_baltica_A7_bc53__testmultiplegenomes.RAST.CDS.3722 or Shewanella_baltica_A7_bc53__testmultiplegenomes.RAST.CDS.3719

25. Glycine betaine transport via ABC system, EC 3.A.1.12.-
   ATP [cytosol] + H2O [cytosol] + Glycine betaine [extracellular space] -> H+ [cytosol] + ADP [cytosol] + Phosphate [cytosol] + Glycine betaine [cytosol]
   Genes: (Shewanella_baltica_A7_bc53__testmultiplegenomes.RAST.CDS.1914 or Shewanella_baltica_A7_bc53__testmultiplegenomes.RAST.CDS.2707) or Shewanella_baltica_A7_bc53__testmultiplegenomes.RAST.CDS.2705 or Shewanella_baltica_A7_bc53__testmultiplegenomes.RAST.CDS.2706

26. Vitamin ABC transport
   ATP [cytosol] + H2O [cytosol] + cbl3 [extracellular space] -> H+ [cytosol] + ADP [cytosol] + Phosphate [cytosol] + cbl3 [cytosol]
   Genes: Shewanella_baltica_A7_bc53__testmultiplegenomes.RAST.CDS.3812

27. ATP phosphohydrolase ferric ion transporting, EC 3.6.3.30, 7.2.2.e
   ATP [cytosol] + H2O [cytosol] + Iron (Fe3+) [extracellular space] -> H+ [cytosol] + ADP [cytosol] + Phosphate [cytosol] + Iron (Fe3+) [cytosol]
   Genes: unknown gene

28. Uracil permease, EC 2.A.40.-.-
   H+ [extracellular space] + Uracil [extracellular space] <-> H+ [cytosol] + Uracil [cytosol]
   Genes: Shewanella_baltica_A7_bc53__testmultiplegenomes.RAST.CDS.2923 or Shewanella_baltica_A7_bc53__testmultiplegenomes.RAST.CDS.2923

29. Transport of cytidine extracellular
   Cytidine [extracellular space] + H+ [extracellular space] <-> H+ [cytosol] + Cytidine [cytosol]
   Genes: Shewanella_baltica_A7_bc53__testmultiplegenomes.RAST.CDS.1774

30. Uridine permease
   H+ [extracellular space] + Uridine [extracellular space] <-> H+ [cytosol] + Uridine [cytosol]
   Genes: Shewanella_baltica_A7_bc53__testmultiplegenomes.RAST.CDS.1774

31. Transport of thymidine extracellular
   H+ [extracellular space] + Thymidine [extracellular space] <-> H+ [cytosol] + Thymidine [cytosol]
   Genes: Shewanella_baltica_A7_bc53__testmultiplegenomes.RAST.CDS.1774

32. TRANS RXNBWI 115572cemaizeexpHYPOXANTHINE
   H+ [extracellular space] + Hypoxanthine [extracellular space] <-> H+ [cytosol] + Hypoxanthine [cytosol]
   Genes: Shewanella_baltica_A7_bc53__testmultiplegenomes.RAST.CDS.1232

33. TRANS RXNBWI 115572cemaizeexpGUANOSINE
   Guanosine [extracellular space] + H+ [extracellular space] <-> H+ [cytosol] + Guanosine [cytosol]
   Genes: Shewanella_baltica_A7_bc53__testmultiplegenomes.RAST.CDS.1774

34. Transport of deoxycytidine extracellular
   Deoxycytidine [extracellular space] + H+ [extracellular space] <-> H+ [cytosol] + Deoxycytidine [cytosol]
   Genes: Shewanella_baltica_A7_bc53__testmultiplegenomes.RAST.CDS.1207 or Shewanella_baltica_A7_bc53__testmultiplegenomes.RAST.CDS.3838

35. TRANS RXNBWI 115525cemaizeexpNA plus
   2 H+ [cytosol] + Sodium [extracellular space] <-> 2 H+ [extracellular space] + Sodium [cytosol]
   Genes: Shewanella_baltica_A7_bc53__testmultiplegenomes.RAST.CDS.4835 or Shewanella_baltica_A7_bc53__testmultiplegenomes.RAST.CDS.1991 or Shewanella_baltica_A7_bc53__testmultiplegenomes.RAST.CDS.1820 or Shewanella_baltica_A7_bc53__testmultiplegenomes.RAST.CDS.2299 or (Shewanella_baltica_A7_bc53__testmultiplegenomes.RAST.CDS.3483 or Shewanella_baltica_A7_bc53__testmultiplegenomes.RAST.CDS.2617 or Shewanella_baltica_A7_bc53__testmultiplegenomes.RAST.CDS.4509) or (Shewanella_baltica_A7_bc53__testmultiplegenomes.RAST.CDS.3483 or Shewanella_baltica_A7_bc53__testmultiplegenomes.RAST.CDS.2617 or Shewanella_baltica_A7_bc53__testmultiplegenomes.RAST.CDS.4509) or Shewanella_baltica_A7_bc53__testmultiplegenomes.RAST.CDS.4877 or Shewanella_baltica_A7_bc53__testmultiplegenomes.RAST.CDS.3515 or Shewanella_baltica_A7_bc53__testmultiplegenomes.RAST.CDS.251 or Shewanella_baltica_A7_bc53__testmultiplegenomes.RAST.CDS.254 or Shewanella_baltica_A7_bc53__testmultiplegenomes.RAST.CDS.250 or (Shewanella_baltica_A7_bc53__testmultiplegenomes.RAST.CDS.252 or Shewanella_baltica_A7_bc53__testmultiplegenomes.RAST.CDS.253) or Shewanella_baltica_A7_bc53__testmultiplegenomes.RAST.CDS.445 or Shewanella_baltica_A7_bc53__testmultiplegenomes.RAST.CDS.2718

36. Alanine Sodium symporter
   L-Alanine [extracellular space] + Sodium [extracellular space] -> L-Alanine [cytosol] + Sodium [cytosol]
   Genes: Shewanella_baltica_A7_bc53__testmultiplegenomes.RAST.CDS.3662

37. TRANS RXNBWI 115637cemaizeexpL ASPARTATE
   L-Aspartate [extracellular space] + H+ [extracellular space] <-> H+ [cytosol] + L-Aspartate [cytosol]
   Genes: Shewanella_baltica_A7_bc53__testmultiplegenomes.RAST.CDS.2099 or Shewanella_baltica_A7_bc53__testmultiplegenomes.RAST.CDS.162

38. D glucose transport via PEP Pyr PTS
   D-Glucose [extracellular space] + Phosphoenolpyruvate [cytosol] -> Pyruvate [cytosol] + D-Glucose 6-phosphate [cytosol]
   Genes: Shewanella_baltica_A7_bc53__testmultiplegenomes.RAST.CDS.2269 or Shewanella_baltica_A7_bc53__testmultiplegenomes.RAST.CDS.2268 or Shewanella_baltica_A7_bc53__testmultiplegenomes.RAST.CDS.3276 or Shewanella_baltica_A7_bc53__testmultiplegenomes.RAST.CDS.1949 or Shewanella_baltica_A7_bc53__testmultiplegenomes.RAST.CDS.2270 or Shewanella_baltica_A7_bc53__testmultiplegenomes.RAST.CDS.3276

39. TRANS RXNBWI 115637cemaizeexpLEU
   H+ [extracellular space] + L-Leucine [extracellular space] <-> H+ [cytosol] + L-Leucine [cytosol]
   Genes: unknown gene

40. TRANS RXNBWI 115637cemaizeexpILE
   H+ [extracellular space] + L-Isoleucine [extracellular space] <-> H+ [cytosol] + L-Isoleucine [cytosol]
   Genes: unknown gene

41. folate transport via proton simport
   Folate [extracellular space] + H+ [extracellular space] <-> H+ [cytosol] + Folate [cytosol]
   Genes: unknown gene

42. TRANS RXNBWI 115637cemaizeexpHIS
   H+ [extracellular space] + L-Histidine [extracellular space] <-> H+ [cytosol] + L-Histidine [cytosol]
   Genes: unknown gene

43. TRANS RXNBWI 115637cemaizeexpTHR
   H+ [extracellular space] + L-Threonine [extracellular space] <-> H+ [cytosol] + L-Threonine [cytosol]
   Genes: unknown gene

44. TRANS RXNBWI 115637cemaizeexpTYR, EC 2.A.3.1.-
   H+ [extracellular space] + L-Tyrosine [extracellular space] <-> H+ [cytosol] + L-Tyrosine [cytosol]
   Genes: Shewanella_baltica_A7_bc53__testmultiplegenomes.RAST.CDS.978 or Shewanella_baltica_A7_bc53__testmultiplegenomes.RAST.CDS.2178

45. L lysine transport out via proton antiport reversible
   H+ [extracellular space] + L-Lysine [cytosol] <-> H+ [cytosol] + L-Lysine [extracellular space]
   Genes: Shewanella_baltica_A7_bc53__testmultiplegenomes.RAST.CDS.2708 or Shewanella_baltica_A7_bc53__testmultiplegenomes.RAST.CDS.3179 or Shewanella_baltica_A7_bc53__testmultiplegenomes.RAST.CDS.562 or Shewanella_baltica_A7_bc53__testmultiplegenomes.RAST.CDS.2244 or Shewanella_baltica_A7_bc53__testmultiplegenomes.RAST.CDS.2243 or Shewanella_baltica_A7_bc53__testmultiplegenomes.RAST.CDS.1908 or Shewanella_baltica_A7_bc53__testmultiplegenomes.RAST.CDS.3756

46. TRANS RXNBWI 115637cemaizeexpPHE, EC 2.A.3.1.-
   H+ [extracellular space] + L-Phenylalanine [extracellular space] <-> H+ [cytosol] + L-Phenylalanine [cytosol]
   Genes: unknown gene

47. TRANS RXNBWI 115637cemaizeexpSER, EC 2.A.42.-.-
   H+ [extracellular space] + L-Serine [extracellular space] <-> H+ [cytosol] + L-Serine [cytosol]
   Genes: Shewanella_baltica_A7_bc53__testmultiplegenomes.RAST.CDS.883

48. Pantothenate reversible transport via proton symport
   H+ [extracellular space] + pnto_R [extracellular space] <-> H+ [cytosol] + pnto_R [cytosol]
   Genes: unknown gene

49. Nicotinate transport Plasma membrane
   Nicotinate [extracellular space] <-> Nicotinate [cytosol]
   Genes: unknown gene

50. Inorganic phosphate transporter, EC 2.A.20.-.-
   H+ [cytosol] + Phosphate [cytosol] -> H+ [extracellular space] + Phosphate [extracellular space]
   Genes: Shewanella_baltica_A7_bc53__testmultiplegenomes.RAST.CDS.957 or Shewanella_baltica_A7_bc53__testmultiplegenomes.RAST.CDS.3932

51. TRANS RXNBWI 115572cemaizeexpINOSINE
   H+ [extracellular space] + Inosine [extracellular space] <-> H+ [cytosol] + Inosine [cytosol]
   Genes: Shewanella_baltica_A7_bc53__testmultiplegenomes.RAST.CDS.1774

52. Transport of deoxyadenosine extracellular
   Deoxyadenosine [extracellular space] + H+ [extracellular space] <-> H+ [cytosol] + Deoxyadenosine [cytosol]
   Genes: Shewanella_baltica_A7_bc53__testmultiplegenomes.RAST.CDS.1774

53. TRANS RXNBWI 115401cemaizeexpOH
   H2O [extracellular space] <-> H2O [cytosol]
   Genes: Shewanella_baltica_A7_bc53__testmultiplegenomes.RAST.CDS.3542

54. TRANS RXN 173ce
   Ammonium [extracellular space] <-> Ammonium [cytosol]
   Genes: Shewanella_baltica_A7_bc53__testmultiplegenomes.RAST.CDS.707 or Shewanella_baltica_A7_bc53__testmultiplegenomes.RAST.CDS.825

55. CO2 transporter via diffusion
   CO2 [extracellular space] <-> CO2 [cytosol]
   Genes: unknown gene

56. TRANS RXNAVI 26568ce
   O2 [extracellular space] -> O2 [cytosol]
   Genes: unknown gene

57. acetoacetate transport via proton symport
   Acetoacetate [extracellular space] + H+ [extracellular space] <-> H+ [cytosol] + Acetoacetate [cytosol]
   Genes: Shewanella_baltica_A7_bc53__testmultiplegenomes.RAST.CDS.3445

58. acetate reversible transport via proton symport, EC 2.A.1.13.-
   Acetate [extracellular space] + H+ [extracellular space] <-> H+ [cytosol] + Acetate [cytosol]
   Genes: Shewanella_baltica_A7_bc53__testmultiplegenomes.RAST.CDS.3708

59. TRANS RXN 198ce
   Adenine [extracellular space] + H+ [extracellular space] <-> H+ [cytosol] + Adenine [cytosol]
   Genes: Shewanella_baltica_A7_bc53__testmultiplegenomes.RAST.CDS.1774

60. D alanine transport via proton symport, EC 2.A.3.1.-
   D-Alanine [extracellular space] + H+ [extracellular space] <-> H+ [cytosol] + D-Alanine [cytosol]
   Genes: Shewanella_baltica_A7_bc53__testmultiplegenomes.RAST.CDS.3662

61. TRANS RXNBWI 115637cemaizeexpL ALPHA ALANINE
   L-Alanine [extracellular space] + H+ [extracellular space] -> H+ [cytosol] + L-Alanine [cytosol]
   Genes: Shewanella_baltica_A7_bc53__testmultiplegenomes.RAST.CDS.3662

62. TRANS RXNBWI 115637cemaizeexpASN
   L-Asparagine [extracellular space] + H+ [extracellular space] <-> H+ [cytosol] + L-Asparagine [cytosol]
   Genes: unknown gene

63. calcium transport inout via proton antiporter, EC 2.A.19.-.-
   H+ [extracellular space] + Calcium [cytosol] <-> H+ [cytosol] + Calcium [extracellular space]
   Genes: Shewanella_baltica_A7_bc53__testmultiplegenomes.RAST.CDS.391 or Shewanella_baltica_A7_bc53__testmultiplegenomes.RAST.CDS.3843

64. Cadmium translocating P type ATPase, EC 3.6.3.3, 3.6.3.46, 3.A.3.-.-
   ATP [cytosol] + H2O [cytosol] + Cadmium [cytosol] -> H+ [cytosol] + ADP [cytosol] + Phosphate [cytosol] + Cadmium [extracellular space]
   Genes: Shewanella_baltica_A7_bc53__testmultiplegenomes.RAST.CDS.3209

65. oligopeptide transporting ATPase, EC 3.6.3.23, 3.A.1.5.-
   ATP [cytosol] + H2O [cytosol] + alaasp [extracellular space] -> H+ [cytosol] + ADP [cytosol] + Phosphate [cytosol] + alaasp [cytosol]
   Genes: Shewanella_baltica_A7_bc53__testmultiplegenomes.RAST.CDS.3433

66. Dipeptide transport via ABC system gly glu
   ATP [cytosol] + H2O [cytosol] + L glycinylglutamate [extracellular space] -> H+ [cytosol] + ADP [cytosol] + Phosphate [cytosol] + L glycinylglutamate [cytosol]
   Genes: Shewanella_baltica_A7_bc53__testmultiplegenomes.RAST.CDS.3433

67. oligopeptide transporting ATPase, EC 3.6.3.23, 3.A.1.5.-
   ATP [cytosol] + H2O [cytosol] + L Glycinylmethionine [extracellular space] -> H+ [cytosol] + ADP [cytosol] + Phosphate [cytosol] + L Glycinylmethionine [cytosol]
   Genes: Shewanella_baltica_A7_bc53__testmultiplegenomes.RAST.CDS.3433

68. Dipeptide transport via ABC system met ala
   ATP [cytosol] + H2O [cytosol] + metala [extracellular space] -> H+ [cytosol] + ADP [cytosol] + Phosphate [cytosol] + metala [cytosol]
   Genes: Shewanella_baltica_A7_bc53__testmultiplegenomes.RAST.CDS.3433

69. oligopeptide transporting ATPase, EC 3.6.3.23
   ATP [cytosol] + H2O [cytosol] + glyasp [extracellular space] -> H+ [cytosol] + ADP [cytosol] + Phosphate [cytosol] + glyasp [cytosol]
   Genes: Shewanella_baltica_A7_bc53__testmultiplegenomes.RAST.CDS.3433

70. Dipeptide transport via ABC system gly pro L
   ATP [cytosol] + H2O [cytosol] + Glycylproline [extracellular space] -> H+ [cytosol] + ADP [cytosol] + Phosphate [cytosol] + Glycylproline [cytosol]
   Genes: Shewanella_baltica_A7_bc53__testmultiplegenomes.RAST.CDS.3433

71. oligopeptide transporting ATPase, EC 3.6.3.23, 3.A.1.5.-
   ATP [cytosol] + H2O [cytosol] + Cys Gly [extracellular space] -> H+ [cytosol] + ADP [cytosol] + Phosphate [cytosol] + Cys Gly [cytosol]
   Genes: Shewanella_baltica_A7_bc53__testmultiplegenomes.RAST.CDS.3433

72. oligopeptide transporting ATPase, EC 3.6.3.23, 3.A.1.5.-
   ATP [cytosol] + H2O [cytosol] + alagln [extracellular space] -> H+ [cytosol] + ADP [cytosol] + Phosphate [cytosol] + alagln [cytosol]
   Genes: Shewanella_baltica_A7_bc53__testmultiplegenomes.RAST.CDS.3433

73. Dipeptide transport via ABC system ala glu
   ATP [cytosol] + H2O [cytosol] + alaglu [extracellular space] -> H+ [cytosol] + ADP [cytosol] + Phosphate [cytosol] + alaglu [cytosol]
   Genes: Shewanella_baltica_A7_bc53__testmultiplegenomes.RAST.CDS.3433

74. oligopeptide transporting ATPase, EC 3.6.3.23, 3.A.1.5.-
   ATP [cytosol] + H2O [cytosol] + L-alanylglycine [extracellular space] -> H+ [cytosol] + ADP [cytosol] + Phosphate [cytosol] + L-alanylglycine [cytosol]
   Genes: Shewanella_baltica_A7_bc53__testmultiplegenomes.RAST.CDS.3433

75. oligopeptide transporting ATPase, EC 3.6.3.23, 3.A.1.5.-
   ATP [cytosol] + H2O [cytosol] + L alaninylhistidine [extracellular space] -> H+ [cytosol] + ADP [cytosol] + Phosphate [cytosol] + L alaninylhistidine [cytosol]
   Genes: Shewanella_baltica_A7_bc53__testmultiplegenomes.RAST.CDS.3433

76. oligopeptide transporting ATPase, EC 3.6.3.23, 3.A.1.5.-
   ATP [cytosol] + H2O [cytosol] + L alaninylleucine [extracellular space] -> H+ [cytosol] + ADP [cytosol] + Phosphate [cytosol] + L alaninylleucine [cytosol]
   Genes: Shewanella_baltica_A7_bc53__testmultiplegenomes.RAST.CDS.3433

77. Dipeptide transport via ABC system ala thr
   ATP [cytosol] + H2O [cytosol] + L alaninylthreonine [extracellular space] -> H+ [cytosol] + ADP [cytosol] + Phosphate [cytosol] + L alaninylthreonine [cytosol]
   Genes: Shewanella_baltica_A7_bc53__testmultiplegenomes.RAST.CDS.3433

78. Dipeptide transport via ABC system gly asn
   ATP [cytosol] + H2O [cytosol] + glyasn [extracellular space] -> H+ [cytosol] + ADP [cytosol] + Phosphate [cytosol] + glyasn [cytosol]
   Genes: Shewanella_baltica_A7_bc53__testmultiplegenomes.RAST.CDS.3433

79. oligopeptide transporting ATPase, EC 3.6.3.23, 3.A.1.5.-
   ATP [cytosol] + H2O [cytosol] + L glycinylglutamine [extracellular space] -> H+ [cytosol] + ADP [cytosol] + Phosphate [cytosol] + L glycinylglutamine [cytosol]
   Genes: Shewanella_baltica_A7_bc53__testmultiplegenomes.RAST.CDS.3433

80. formate transport in via proton symport
   Formate [extracellular space] + H+ [extracellular space] <-> H+ [cytosol] + Formate [cytosol]
   Genes: Shewanella_baltica_A7_bc53__testmultiplegenomes.RAST.CDS.1867

81. formate dehydrogenase quinone 8 2 protons, EC 1.2.2.1
   3 H+ [cytosol] + Formate [cytosol] + Ubiquinone-8 [cytosol] -> 2 H+ [extracellular space] + CO2 [cytosol] + Ubiquinol-8 [cytosol]
   Genes: Shewanella_baltica_A7_bc53__testmultiplegenomes.RAST.CDS.115 and (Shewanella_baltica_A7_bc53__testmultiplegenomes.RAST.CDS.4587 or Shewanella_baltica_A7_bc53__testmultiplegenomes.RAST.CDS.4583 or Shewanella_baltica_A7_bc53__testmultiplegenomes.RAST.CDS.2045 or Shewanella_baltica_A7_bc53__testmultiplegenomes.RAST.CDS.116) and (Shewanella_baltica_A7_bc53__testmultiplegenomes.RAST.CDS.114 or Shewanella_baltica_A7_bc53__testmultiplegenomes.RAST.CDS.113)

82. Transport of dicarboxylates extracellular, EC 2.A.56.-.-
   Fumarate [extracellular space] + H+ [extracellular space] <-> H+ [cytosol] + Fumarate [cytosol]
   Genes: Shewanella_baltica_A7_bc53__testmultiplegenomes.RAST.CDS.330 or Shewanella_baltica_A7_bc53__testmultiplegenomes.RAST.CDS.1711 or Shewanella_baltica_A7_bc53__testmultiplegenomes.RAST.CDS.4163

83. TRANS RXNBWI 115637cemaizeexpGLY, EC 2.A.3.1.-
   Glycine [extracellular space] + H+ [extracellular space] <-> H+ [cytosol] + Glycine [cytosol]
   Genes: unknown gene

84. L lactate reversible transport via proton symport
   H+ [extracellular space] + L-Lactate [extracellular space] <-> H+ [cytosol] + L-Lactate [cytosol]
   Genes: Shewanella_baltica_A7_bc53__testmultiplegenomes.RAST.CDS.1468

85. Maltose permease MAL31, EC 2.A.56.-.-
   H+ [extracellular space] + L-Malate [extracellular space] <-> H+ [cytosol] + L-Malate [cytosol]
   Genes: Shewanella_baltica_A7_bc53__testmultiplegenomes.RAST.CDS.330 or Shewanella_baltica_A7_bc53__testmultiplegenomes.RAST.CDS.4163

86. riboflavin transport in via proton symport
   H+ [extracellular space] + Riboflavin [extracellular space] <-> H+ [cytosol] + Riboflavin [cytosol]
   Genes: unknown gene

87. Transport of succinate extracellular, EC 2.A.56.-.-
   H+ [extracellular space] + Succinate [extracellular space] <-> H+ [cytosol] + Succinate [cytosol]
   Genes: Shewanella_baltica_A7_bc53__testmultiplegenomes.RAST.CDS.3708 or Shewanella_baltica_A7_bc53__testmultiplegenomes.RAST.CDS.330 or Shewanella_baltica_A7_bc53__testmultiplegenomes.RAST.CDS.1711 or Shewanella_baltica_A7_bc53__testmultiplegenomes.RAST.CDS.4163

88. TRANS RXNBWI 115637cemaizeexpTRP, EC 2.A.3.1.-
   H+ [extracellular space] + L-Tryptophan [extracellular space] <-> H+ [cytosol] + L-Tryptophan [cytosol]
   Genes: Shewanella_baltica_A7_bc53__testmultiplegenomes.RAST.CDS.4663 or Shewanella_baltica_A7_bc53__testmultiplegenomes.RAST.CDS.4664

89. TRANS RXNBWI 115637cemaizeexpVAL
   H+ [extracellular space] + L-Valine [extracellular space] <-> H+ [cytosol] + L-Valine [cytosol]
   Genes: unknown gene

90. Butyrate transport via proton symport reversible
   Butyrate (n-C4:0) [extracellular space] + H+ [extracellular space] <-> H+ [cytosol] + Butyrate (n-C4:0) [cytosol]
   Genes: Shewanella_baltica_A7_bc53__testmultiplegenomes.RAST.CDS.3445

91. Transport of putrescine extracellular
   H+ [extracellular space] + Putrescine [extracellular space] -> H+ [cytosol] + Putrescine [cytosol]
   Genes: Shewanella_baltica_A7_bc53__testmultiplegenomes.RAST.CDS.4532

92. Adenosylcobalamin transport via ABC system periplasm, EC 3.6.3.33
   ATP [cytosol] + H2O [cytosol] + Adenosylcobalamin [extracellular space] -> H+ [cytosol] + ADP [cytosol] + Phosphate [cytosol] + Adenosylcobalamin [cytosol]
   Genes: Shewanella_baltica_A7_bc53__testmultiplegenomes.RAST.CDS.3812

93. ABC 5 RXNcp, EC 3.6.3.33
   ATP [cytosol] + H2O [cytosol] + Cob(I)alamin [extracellular space] -> H+ [cytosol] + ADP [cytosol] + Phosphate [cytosol] + Cob(I)alamin [cytosol]
   Genes: Shewanella_baltica_A7_bc53__testmultiplegenomes.RAST.CDS.3812

94. TRANS RXN 99cp
   Choline [extracellular space] + H+ [extracellular space] <-> H+ [cytosol] + Choline [cytosol]
   Genes: Shewanella_baltica_A7_bc53__testmultiplegenomes.RAST.CDS.3164

95. cobalt Co plus 2 transport via diffusion extracellular to periplasm
   Co2+ [cytosol] <-> Co2+ [extracellular space]
   Genes: Shewanella_baltica_A7_bc53__testmultiplegenomes.RAST.CDS.2093 or Shewanella_baltica_A7_bc53__testmultiplegenomes.RAST.CDS.699

96. iron II transport via diffusion extracellular to periplasm
   Fe2+ [cytosol] <-> Fe2+ [extracellular space]
   Genes: Shewanella_baltica_A7_bc53__testmultiplegenomes.RAST.CDS.3119 or Shewanella_baltica_A7_bc53__testmultiplegenomes.RAST.CDS.3118

97. hydrogen transport via diffusion extracellular to periplasm
   Hydrogen [cytosol] <-> Hydrogen [extracellular space]
   Genes: unknown gene

98. Mercury Hg plus 2 ABC transporter periplasm
   ATP [cytosol] + H2O [cytosol] + Mercury charged 2 [cytosol] -> H+ [cytosol] + ADP [cytosol] + Phosphate [cytosol] + Mercury charged 2 [extracellular space]
   Genes: Shewanella_baltica_A7_bc53__testmultiplegenomes.RAST.CDS.3209

99. hydrogenase ubiquinone 8 2 protons periplasm, EC 1.18.99.1
   2 H+ [cytosol] + Hydrogen [cytosol] + Ubiquinone-8 [cytosol] -> 2 H+ [extracellular space] + Ubiquinol-8 [cytosol]
   Genes: Shewanella_baltica_A7_bc53__testmultiplegenomes.RAST.CDS.1514 or Shewanella_baltica_A7_bc53__testmultiplegenomes.RAST.CDS.996

100. NMN permease periplasm
   NMN [extracellular space] <-> NMN [cytosol]
   Genes: Shewanella_baltica_A7_bc53__testmultiplegenomes.RAST.CDS.4265

101. Nitrate reductase Ubiquinol 8 periplasm, EC 1.7.99.4
   2 H+ [cytosol] + Nitrate [cytosol] + Ubiquinol-8 [cytosol] -> H2O [cytosol] + 2 H+ [extracellular space] + Nitrite [cytosol] + Ubiquinone-8 [cytosol]
   Genes: (Shewanella_baltica_A7_bc53__testmultiplegenomes.RAST.CDS.3993 or Shewanella_baltica_A7_bc53__testmultiplegenomes.RAST.CDS.2786) and Shewanella_baltica_A7_bc53__testmultiplegenomes.RAST.CDS.2785

102. NADP transhydrogenase periplasm, EC 1.6.1.1
   2 H+ [extracellular space] + NADH [cytosol] + NADP+ [cytosol] -> 2 H+ [cytosol] + NAD+ [cytosol] + NADPH [cytosol]
   Genes: Shewanella_baltica_A7_bc53__testmultiplegenomes.RAST.CDS.3892 or Shewanella_baltica_A7_bc53__testmultiplegenomes.RAST.CDS.3893 or Shewanella_baltica_A7_bc53__testmultiplegenomes.RAST.CDS.3892

103. Thiamine transporter
   H+ [extracellular space] + Thiamin [extracellular space] <-> H+ [cytosol] + Thiamin [cytosol]
   Genes: unknown gene

104. TRANS RXNBWI 115637cemaizeexpMET
   H+ [extracellular space] + L-Methionine [extracellular space] -> H+ [cytosol] + L-Methionine [cytosol]
   Genes: unknown gene

105. TRANS RXNBWI 115637cemaizeexpCYS
   L-Cysteine [extracellular space] + H+ [extracellular space] -> H+ [cytosol] + L-Cysteine [cytosol]
   Genes: unknown gene

106. Biotin uptake
   Biotin [extracellular space] + H+ [extracellular space] <-> H+ [cytosol] + Biotin [cytosol]
   Genes: unknown gene

107. S adenosylmethionine permease SAM3
   S-Adenosyl-L-methionine [extracellular space] + H+ [extracellular space] <-> H+ [cytosol] + S-Adenosyl-L-methionine [cytosol]
   Genes: unknown gene

108. cytochrome c oxidase H plus e 2, EC 1.9.3.1
   6 H+ [cytosol] + 0.5 O2 [cytosol] + 2 Ferrocytochrome c-553 [cytosol] -> H2O [cytosol] + 4 H+ [extracellular space] + 2 Ferricytochrome c-553 [cytosol]
   Genes: Shewanella_baltica_A7_bc53__testmultiplegenomes.RAST.CDS.4669 and Shewanella_baltica_A7_bc53__testmultiplegenomes.RAST.CDS.4670 and Shewanella_baltica_A7_bc53__testmultiplegenomes.RAST.CDS.4673

109. L asparate transport via proton symport 3 H
   L-Aspartate [extracellular space] + 3 H+ [extracellular space] -> 3 H+ [cytosol] + L-Aspartate [cytosol]
   Genes: Shewanella_baltica_A7_bc53__testmultiplegenomes.RAST.CDS.330 or Shewanella_baltica_A7_bc53__testmultiplegenomes.RAST.CDS.4163

110. Succintate transport via proton symport 3 H
   3 H+ [extracellular space] + Succinate [extracellular space] -> 3 H+ [cytosol] + Succinate [cytosol]
   Genes: Shewanella_baltica_A7_bc53__testmultiplegenomes.RAST.CDS.330 or Shewanella_baltica_A7_bc53__testmultiplegenomes.RAST.CDS.4163

111. Octadecanoate transport via proton symport
   H+ [extracellular space] + Octadecanoate (n-C18:0) [extracellular space] <-> H+ [cytosol] + Octadecanoate (n-C18:0) [cytosol]
   Genes: Shewanella_baltica_A7_bc53__testmultiplegenomes.RAST.CDS.1751 or Shewanella_baltica_A7_bc53__testmultiplegenomes.RAST.CDS.436 or Shewanella_baltica_A7_bc53__testmultiplegenomes.RAST.CDS.1752

112. Hexadecanoate transport via proton symport
   H+ [extracellular space] + Hexadecanoate (n-C16:0) [extracellular space] <-> H+ [cytosol] + Hexadecanoate (n-C16:0) [cytosol]
   Genes: Shewanella_baltica_A7_bc53__testmultiplegenomes.RAST.CDS.1751 or Shewanella_baltica_A7_bc53__testmultiplegenomes.RAST.CDS.436 or Shewanella_baltica_A7_bc53__testmultiplegenomes.RAST.CDS.1752

113. Tetradecanoate transport via proton symport
   H+ [extracellular space] + Tetradecanoate (n-C14:0) [extracellular space] <-> H+ [cytosol] + Tetradecanoate (n-C14:0) [cytosol]
   Genes: Shewanella_baltica_A7_bc53__testmultiplegenomes.RAST.CDS.1751 or Shewanella_baltica_A7_bc53__testmultiplegenomes.RAST.CDS.1752 or Shewanella_baltica_A7_bc53__testmultiplegenomes.RAST.CDS.436

114. Lead Pb plus 2 ABC transporter
   ATP [cytosol] + H2O [cytosol] + Pb [cytosol] -> H+ [cytosol] + ADP [cytosol] + Phosphate [cytosol] + Pb [extracellular space]
   Genes: Shewanella_baltica_A7_bc53__testmultiplegenomes.RAST.CDS.3209

115. Methane Transport
   Methane [extracellular space] <-> Methane [cytosol]
   Genes: unknown gene

116. Methanol diffusion
   Methanol [extracellular space] <-> Methanol [cytosol]
   Genes: unknown gene

117. phosphate ABC transporter permease protein
   H+ [cytosol] + Diphosphate [cytosol] -> H+ [extracellular space] + Diphosphate [extracellular space]
   Genes: Shewanella_baltica_A7_bc53__testmultiplegenomes.RAST.CDS.957 or Shewanella_baltica_A7_bc53__testmultiplegenomes.RAST.CDS.3932

118. Pyridoxal transport
   Pyridoxal [extracellular space] <-> Pyridoxal [cytosol]
   Genes: unknown gene

119. Gly Cys ABC transporters, EC 3.A.1.5.-
   ATP [cytosol] + H2O [cytosol] + glycys [extracellular space] -> H+ [cytosol] + ADP [cytosol] + Phosphate [cytosol] + glycys [cytosol]
   Genes: Shewanella_baltica_A7_bc53__testmultiplegenomes.RAST.CDS.3433

120. Gly Leu ABC transporters, EC 3.A.1.5.-
   ATP [cytosol] + H2O [cytosol] + Glycylleucine [extracellular space] -> H+ [cytosol] + ADP [cytosol] + Phosphate [cytosol] + Glycylleucine [cytosol]
   Genes: Shewanella_baltica_A7_bc53__testmultiplegenomes.RAST.CDS.3433

121. Gly Phe ABC transporters, EC 3.A.1.5.-
   ATP [cytosol] + H2O [cytosol] + Glycylphenylalanine [extracellular space] -> H+ [cytosol] + ADP [cytosol] + Phosphate [cytosol] + Glycylphenylalanine [cytosol]
   Genes: Shewanella_baltica_A7_bc53__testmultiplegenomes.RAST.CDS.3433

122. Gly Try ABC transporters, EC 3.A.1.5.-
   ATP [cytosol] + H2O [cytosol] + glytyr [extracellular space] -> H+ [cytosol] + ADP [cytosol] + Phosphate [cytosol] + glytyr [cytosol]
   Genes: Shewanella_baltica_A7_bc53__testmultiplegenomes.RAST.CDS.3433

123. Nitrate reductase cytochrome c type 2 protons translocated
   3 H+ [extracellular space] + Nitrate [cytosol] + cytcr [cytosol] -> H2O [cytosol] + Nitrite [cytosol] + cytcox [cytosol]
   Genes: Shewanella_baltica_A7_bc53__testmultiplegenomes.RAST.CDS.2785 or (Shewanella_baltica_A7_bc53__testmultiplegenomes.RAST.CDS.3993 or Shewanella_baltica_A7_bc53__testmultiplegenomes.RAST.CDS.2786) or (Shewanella_baltica_A7_bc53__testmultiplegenomes.RAST.CDS.3992 or Shewanella_baltica_A7_bc53__testmultiplegenomes.RAST.CDS.2787)

124. nonpolar amino acid transporting ATPase, EC 3.6.3.22
   ATP [cytosol] + H2O [cytosol] + L-Proline [extracellular space] -> H+ [cytosol] + ADP [cytosol] + Phosphate [cytosol] + L-Proline [cytosol]
   Genes: Shewanella_baltica_A7_bc53__testmultiplegenomes.RAST.CDS.2705 or Shewanella_baltica_A7_bc53__testmultiplegenomes.RAST.CDS.2706 or (Shewanella_baltica_A7_bc53__testmultiplegenomes.RAST.CDS.1914 or Shewanella_baltica_A7_bc53__testmultiplegenomes.RAST.CDS.2707)

125. Na plus Proline L symporter
   Sodium [extracellular space] + L-Proline [extracellular space] <-> L-Proline [cytosol] + Sodium [cytosol]
   Genes: Shewanella_baltica_A7_bc53__testmultiplegenomes.RAST.CDS.4793 or Shewanella_baltica_A7_bc53__testmultiplegenomes.RAST.CDS.1753

126. TRANS RXNBWI 115637cemaizeexpPRO
   H+ [cytosol] + L-Proline [cytosol] -> H+ [extracellular space] + L-Proline [extracellular space]
   Genes: unknown gene

127. spermidine transport via ABC system, EC 3.6.3.31
   ATP [cytosol] + H2O [cytosol] + Spermidine [extracellular space] -> H+ [cytosol] + ADP [cytosol] + Phosphate [cytosol] + Spermidine [cytosol]
   Genes: Shewanella_baltica_A7_bc53__testmultiplegenomes.RAST.CDS.3605 and Shewanella_baltica_A7_bc53__testmultiplegenomes.RAST.CDS.3603 and Shewanella_baltica_A7_bc53__testmultiplegenomes.RAST.CDS.3604

128. spermidine transport in via proton antiport
   H+ [extracellular space] + Spermidine [cytosol] <-> H+ [cytosol] + Spermidine [extracellular space]
   Genes: unknown gene

129. TRANS RXN 187ce, EC 1.A.1.-.-
   Potassium [cytosol] -> Potassium [extracellular space]
   Genes: Shewanella_baltica_A7_bc53__testmultiplegenomes.RAST.CDS.596 or Shewanella_baltica_A7_bc53__testmultiplegenomes.RAST.CDS.4329

130. TRANS RXN 3ce, EC 2.A.37.-.-
   H+ [extracellular space] + Potassium [extracellular space] <-> H+ [cytosol] + Potassium [cytosol]
   Genes: Shewanella_baltica_A7_bc53__testmultiplegenomes.RAST.CDS.33 or (Shewanella_baltica_A7_bc53__testmultiplegenomes.RAST.CDS.28 or Shewanella_baltica_A7_bc53__testmultiplegenomes.RAST.CDS.32)

131. TRANS RXNBWI 115525cemaizeexpK plus, EC 2.A.37.-.-
   H+ [extracellular space] + Potassium [cytosol] -> H+ [cytosol] + Potassium [extracellular space]
   Genes: Shewanella_baltica_A7_bc53__testmultiplegenomes.RAST.CDS.4142

132. TRANS RXNBWI 115637cemaizeexpGLT
   H+ [cytosol] + L-Glutamate [cytosol] -> L-Glutamate [extracellular space] + H+ [extracellular space]
   Genes: Shewanella_baltica_A7_bc53__testmultiplegenomes.RAST.CDS.2099 or Shewanella_baltica_A7_bc53__testmultiplegenomes.RAST.CDS.162

133. Na plus glutamate symport
   L-Glutamate [extracellular space] + Sodium [extracellular space] <-> L-Glutamate [cytosol] + Sodium [cytosol]
   Genes: Shewanella_baltica_A7_bc53__testmultiplegenomes.RAST.CDS.3683 or Shewanella_baltica_A7_bc53__testmultiplegenomes.RAST.CDS.886 or Shewanella_baltica_A7_bc53__testmultiplegenomes.RAST.CDS.1852 or Shewanella_baltica_A7_bc53__testmultiplegenomes.RAST.CDS.683

134. Copper transporting ATPase, EC 3.6.3.-, 3.6.3.4, 3.A.3.-.-
   ATP [cytosol] + H2O [cytosol] + Copper [cytosol] -> H+ [cytosol] + ADP [cytosol] + Phosphate [cytosol] + Copper [extracellular space]
   Genes: Shewanella_baltica_A7_bc53__testmultiplegenomes.RAST.CDS.3209 or Shewanella_baltica_A7_bc53__testmultiplegenomes.RAST.CDS.2586

135. Copper transport via ABC system
   ATP [cytosol] + H2O [cytosol] + Copper [extracellular space] -> H+ [cytosol] + ADP [cytosol] + Phosphate [cytosol] + Copper [cytosol]
   Genes: Shewanella_baltica_A7_bc53__testmultiplegenomes.RAST.CDS.3209 or Shewanella_baltica_A7_bc53__testmultiplegenomes.RAST.CDS.2586

136. TRANS RXN 141ce, EC 1.A.35.-.-
   Magnesium [cytosol] <-> Magnesium [extracellular space]
   Genes: Shewanella_baltica_A7_bc53__testmultiplegenomes.RAST.CDS.699 or Shewanella_baltica_A7_bc53__testmultiplegenomes.RAST.CDS.2093

137. Mg2 plus importing ATPase, EC 3.6.3.2, 7.2.2.m
   ATP [cytosol] + H2O [cytosol] + Magnesium [extracellular space] -> H+ [cytosol] + ADP [cytosol] + Phosphate [cytosol] + Magnesium [cytosol]
   Genes: unknown gene

Genes: Shewanella_baltica_A7_bc53__testmultiplegenomes.RAST.CDS.2269, Shewanella_baltica_A7_bc53__testmultiplegenomes.RAST.CDS.1496, Shewanella_baltica_A7_bc53__testmultiplegenomes.RAST.CDS.3172, Shewanella_baltica_A7_bc53__testmultiplegenomes.RAST.CDS.3173, Shewanella_baltica_A7_bc53__testmultiplegenomes.RAST.CDS.3170, Shewanella_baltica_A7_bc53__testmultiplegenomes.RAST.CDS.82, Shewanella_baltica_A7_bc53__testmultiplegenomes.RAST.CDS.3791, Shewanella_baltica_A7_bc53__testmultiplegenomes.RAST.CDS.2947, Shewanella_baltica_A7_bc53__testmultiplegenomes.RAST.CDS.3171, Shewanella_baltica_A7_bc53__testmultiplegenomes.RAST.CDS.253, Shewanella_baltica_A7_bc53__testmultiplegenomes.RAST.CDS.252, Shewanella_baltica_A7_bc53__testmultiplegenomes.RAST.CDS.251, Shewanella_baltica_A7_bc53__testmultiplegenomes.RAST.CDS.254, Shewanella_baltica_A7_bc53__testmultiplegenomes.RAST.CDS.250, Shewanella_baltica_A7_bc53__testmultiplegenomes.RAST.CDS.602, Shewanella_baltica_A7_bc53__testmultiplegenomes.RAST.CDS.603, Shewanella_baltica_A7_bc53__testmultiplegenomes.RAST.CDS.3720, Shewanella_baltica_A7_bc53__testmultiplegenomes.RAST.CDS.3719, Shewanella_baltica_A7_bc53__testmultiplegenomes.RAST.CDS.3721, Shewanella_baltica_A7_bc53__testmultiplegenomes.RAST.CDS.3722, Shewanella_baltica_A7_bc53__testmultiplegenomes.RAST.CDS.1874, Shewanella_baltica_A7_bc53__testmultiplegenomes.RAST.CDS.3854, Shewanella_baltica_A7_bc53__testmultiplegenomes.RAST.CDS.3852, Shewanella_baltica_A7_bc53__testmultiplegenomes.RAST.CDS.3605, Shewanella_baltica_A7_bc53__testmultiplegenomes.RAST.CDS.3603, Shewanella_baltica_A7_bc53__testmultiplegenomes.RAST.CDS.3604, Shewanella_baltica_A7_bc53__testmultiplegenomes.RAST.CDS.3606, Shewanella_baltica_A7_bc53__testmultiplegenomes.RAST.CDS.2705, Shewanella_baltica_A7_bc53__testmultiplegenomes.RAST.CDS.2706, Shewanella_baltica_A7_bc53__testmultiplegenomes.RAST.CDS.1914, Shewanella_baltica_A7_bc53__testmultiplegenomes.RAST.CDS.2707, Shewanella_baltica_A7_bc53__testmultiplegenomes.RAST.CDS.3812, Shewanella_baltica_A7_bc53__testmultiplegenomes.RAST.CDS.2923, Shewanella_baltica_A7_bc53__testmultiplegenomes.RAST.CDS.1774, Shewanella_baltica_A7_bc53__testmultiplegenomes.RAST.CDS.1232, Shewanella_baltica_A7_bc53__testmultiplegenomes.RAST.CDS.1207, Shewanella_baltica_A7_bc53__testmultiplegenomes.RAST.CDS.3838, Shewanella_baltica_A7_bc53__testmultiplegenomes.RAST.CDS.596, Shewanella_baltica_A7_bc53__testmultiplegenomes.RAST.CDS.4329, Shewanella_baltica_A7_bc53__testmultiplegenomes.RAST.CDS.4835, Shewanella_baltica_A7_bc53__testmultiplegenomes.RAST.CDS.1991, Shewanella_baltica_A7_bc53__testmultiplegenomes.RAST.CDS.1820, Shewanella_baltica_A7_bc53__testmultiplegenomes.RAST.CDS.2299, Shewanella_baltica_A7_bc53__testmultiplegenomes.RAST.CDS.3483, Shewanella_baltica_A7_bc53__testmultiplegenomes.RAST.CDS.2617, Shewanella_baltica_A7_bc53__testmultiplegenomes.RAST.CDS.4509, Shewanella_baltica_A7_bc53__testmultiplegenomes.RAST.CDS.4877, Shewanella_baltica_A7_bc53__testmultiplegenomes.RAST.CDS.3515, Shewanella_baltica_A7_bc53__testmultiplegenomes.RAST.CDS.445, Shewanella_baltica_A7_bc53__testmultiplegenomes.RAST.CDS.2718, Shewanella_baltica_A7_bc53__testmultiplegenomes.RAST.CDS.3662, Shewanella_baltica_A7_bc53__testmultiplegenomes.RAST.CDS.2099, Shewanella_baltica_A7_bc53__testmultiplegenomes.RAST.CDS.162, Shewanella_baltica_A7_bc53__testmultiplegenomes.RAST.CDS.4793, Shewanella_baltica_A7_bc53__testmultiplegenomes.RAST.CDS.1753, Shewanella_baltica_A7_bc53__testmultiplegenomes.RAST.CDS.2268, Shewanella_baltica_A7_bc53__testmultiplegenomes.RAST.CDS.3276, Shewanella_baltica_A7_bc53__testmultiplegenomes.RAST.CDS.1949, Shewanella_baltica_A7_bc53__testmultiplegenomes.RAST.CDS.2270, Shewanella_baltica_A7_bc53__testmultiplegenomes.RAST.CDS.3683, Shewanella_baltica_A7_bc53__testmultiplegenomes.RAST.CDS.886, Shewanella_baltica_A7_bc53__testmultiplegenomes.RAST.CDS.1852, Shewanella_baltica_A7_bc53__testmultiplegenomes.RAST.CDS.683, Shewanella_baltica_A7_bc53__testmultiplegenomes.RAST.CDS.978, Shewanella_baltica_A7_bc53__testmultiplegenomes.RAST.CDS.2178, Shewanella_baltica_A7_bc53__testmultiplegenomes.RAST.CDS.2708, Shewanella_baltica_A7_bc53__testmultiplegenomes.RAST.CDS.3179, Shewanella_baltica_A7_bc53__testmultiplegenomes.RAST.CDS.562, Shewanella_baltica_A7_bc53__testmultiplegenomes.RAST.CDS.2244, Shewanella_baltica_A7_bc53__testmultiplegenomes.RAST.CDS.2243, Shewanella_baltica_A7_bc53__testmultiplegenomes.RAST.CDS.1908, Shewanella_baltica_A7_bc53__testmultiplegenomes.RAST.CDS.3756, Shewanella_baltica_A7_bc53__testmultiplegenomes.RAST.CDS.883, Shewanella_baltica_A7_bc53__testmultiplegenomes.RAST.CDS.957, Shewanella_baltica_A7_bc53__testmultiplegenomes.RAST.CDS.3932, Shewanella_baltica_A7_bc53__testmultiplegenomes.RAST.CDS.3542, Shewanella_baltica_A7_bc53__testmultiplegenomes.RAST.CDS.707, Shewanella_baltica_A7_bc53__testmultiplegenomes.RAST.CDS.825, Shewanella_baltica_A7_bc53__testmultiplegenomes.RAST.CDS.3445, Shewanella_baltica_A7_bc53__testmultiplegenomes.RAST.CDS.3708, Shewanella_baltica_A7_bc53__testmultiplegenomes.RAST.CDS.391, Shewanella_baltica_A7_bc53__testmultiplegenomes.RAST.CDS.3843, Shewanella_baltica_A7_bc53__testmultiplegenomes.RAST.CDS.3209, Shewanella_baltica_A7_bc53__testmultiplegenomes.RAST.CDS.2586, Shewanella_baltica_A7_bc53__testmultiplegenomes.RAST.CDS.3433, Shewanella_baltica_A7_bc53__testmultiplegenomes.RAST.CDS.1867, Shewanella_baltica_A7_bc53__testmultiplegenomes.RAST.CDS.330, Shewanella_baltica_A7_bc53__testmultiplegenomes.RAST.CDS.1711, Shewanella_baltica_A7_bc53__testmultiplegenomes.RAST.CDS.4163, Shewanella_baltica_A7_bc53__testmultiplegenomes.RAST.CDS.33, Shewanella_baltica_A7_bc53__testmultiplegenomes.RAST.CDS.28, Shewanella_baltica_A7_bc53__testmultiplegenomes.RAST.CDS.32, Shewanella_baltica_A7_bc53__testmultiplegenomes.RAST.CDS.4142, Shewanella_baltica_A7_bc53__testmultiplegenomes.RAST.CDS.1468, Shewanella_baltica_A7_bc53__testmultiplegenomes.RAST.CDS.699, Shewanella_baltica_A7_bc53__testmultiplegenomes.RAST.CDS.2093, Shewanella_baltica_A7_bc53__testmultiplegenomes.RAST.CDS.3003, Shewanella_baltica_A7_bc53__testmultiplegenomes.RAST.CDS.4663, Shewanella_baltica_A7_bc53__testmultiplegenomes.RAST.CDS.4664, Shewanella_baltica_A7_bc53__testmultiplegenomes.RAST.CDS.4532, Shewanella_baltica_A7_bc53__testmultiplegenomes.RAST.CDS.2735, Shewanella_baltica_A7_bc53__testmultiplegenomes.RAST.CDS.3453, Shewanella_baltica_A7_bc53__testmultiplegenomes.RAST.CDS.3164, Shewanella_baltica_A7_bc53__testmultiplegenomes.RAST.CDS.3119, Shewanella_baltica_A7_bc53__testmultiplegenomes.RAST.CDS.3118, Shewanella_baltica_A7_bc53__testmultiplegenomes.RAST.CDS.1514, Shewanella_baltica_A7_bc53__testmultiplegenomes.RAST.CDS.996, Shewanella_baltica_A7_bc53__testmultiplegenomes.RAST.CDS.4265, Shewanella_baltica_A7_bc53__testmultiplegenomes.RAST.CDS.3993, Shewanella_baltica_A7_bc53__testmultiplegenomes.RAST.CDS.2786, Shewanella_baltica_A7_bc53__testmultiplegenomes.RAST.CDS.2785, Shewanella_baltica_A7_bc53__testmultiplegenomes.RAST.CDS.3892, Shewanella_baltica_A7_bc53__testmultiplegenomes.RAST.CDS.3893, Shewanella_baltica_A7_bc53__testmultiplegenomes.RAST.CDS.4669, Shewanella_baltica_A7_bc53__testmultiplegenomes.RAST.CDS.4670, Shewanella_baltica_A7_bc53__testmultiplegenomes.RAST.CDS.4673, Shewanella_baltica_A7_bc53__testmultiplegenomes.RAST.CDS.115, Shewanella_baltica_A7_bc53__testmultiplegenomes.RAST.CDS.4587, Shewanella_baltica_A7_bc53__testmultiplegenomes.RAST.CDS.4583, Shewanella_baltica_A7_bc53__testmultiplegenomes.RAST.CDS.2045, Shewanella_baltica_A7_bc53__testmultiplegenomes.RAST.CDS.116, Shewanella_baltica_A7_bc53__testmultiplegenomes.RAST.CDS.114, Shewanella_baltica_A7_bc53__testmultiplegenomes.RAST.CDS.113, Shewanella_baltica_A7_bc53__testmultiplegenomes.RAST.CDS.1751, Shewanella_baltica_A7_bc53__testmultiplegenomes.RAST.CDS.436, Shewanella_baltica_A7_bc53__testmultiplegenomes.RAST.CDS.1752, Shewanella_baltica_A7_bc53__testmultiplegenomes.RAST.CDS.3992, Shewanella_baltica_A7_bc53__testmultiplegenomes.RAST.CDS.2787

Subsystem: Transport